Organism: Mus musculus
Category: Metabolite Pathway / Metabolic

Reactions among these elements
1. Dihydroxyacetone phosphate + NADH => Glycerol 3-phosphate + NAD; catalyst: Glycerol-3-phosphate dehydrogenase [NAD(+)], cytoplasmic (Gpd1)
2. Eicosanoyl-CoA + Glycerol 3-phosphate => Coenzyme A + LysoPA(20:0/0:0); catalyst: Glycerol-3-phosphate acyltransferase (Gpam)
3. LysoPA(20:0/0:0) + Isononadecanoyl-CoA => Coenzyme A + PA(20:0/i-19:0); catalyst: 1-Acyl-sn-glycerol-3-phosphate acyltransferase (Agpat2)
4. PA(20:0/i-19:0) + Water => DG(20:0/i-19:0/0:0) + Phosphate; catalyst: Phosphatidate phosphatase (Lpin1)
5. DG(20:0/i-19:0/0:0) + Isopentadecanoyl-CoA => TG(20:0/i-19:0/i-15:0) + Coenzyme A; catalyst: Diacylglycerol O-acyltransferase

Proteins
Glycerol-3-phosphate dehydrogenase [NAD(+)], cytoplasmic (Gpd1, P13707); Glycerol-3-phosphate dehydrogenase [NAD(+)], cytoplasmic (Gpd1, Q5DTS5); Glycerol-3-phosphate acyltransferase; 1-acyl-sn-glycerol-3-phosphate acyltransferase

Genes in the diagram
Gpam, Agpat1, Lpin1, Dgat1

Metabolites
Coenzyme A; DG(20:0/i-19:0/0:0); Dihydroxyacetone phosphate; Eicosanoyl-CoA; Glycerol 3-phosphate; Hydrogen Ion; Isononadecanoyl-CoA; Isopentadecanoyl-CoA; LysoPA(20:0/0:0); NAD; NADH; PA(20:0/i-19:0); Phosphate; TG(20:0/i-19:0/i-15:0); Water

Description
A triglyceride (TG, triacylglycerol, TAG, or triacylglyceride) is an ester derived from glycerol and three fatty acids. Triglycerides are the main constituents of body fat in humans and other animals, as well as vegetable fat. They are also present in the blood to enable the bidirectional transference of adipose fat and blood glucose from the liver, and are a major component of human skin oils. (Wikipedia) De novo biosynthesis of triglycerides is also known as the phosphatidic acid pathway, and it is mainly associated with the liver and adipose tissue. All membrane-localized enzymes are coloured dark green in the image. First, dihydroxyacetone phosphate (or glycerone phosphate) from glycolysis is used by the cytosolic enzyme glycerol-3-phosphate dehydrogenase [NAD(+)] to synthesize sn-glycerol 3-phosphate. Second, the mitochondrial outer membrane enzyme glycerol-3-phosphate acyltransferase esterifies an acyl-group to the sn-1 position of sn-glycerol 3-phosphate to form 1-acyl-sn-glycerol 3-phosphate (lysophosphatidic acid or LPA). The next three steps are localized to the endoplasmic reticulum membrane. The enzyme 1-acyl-sn-glycerol-3-phosphate acyltransferase converts LPA into phosphatidic acid (1,2-diacyl-sn-glycerol 3-phosphate) by esterifying an acyl-group to the sn-2 position of the glycerol backbone. Next, magnesium-dependent phosphatidate phosphatase catalyzes the conversion of phosphatidic acid into diacylglycerol. Last, the enzyme diacylglycerol O-acyltransferase synthesizes triacylglycerol from diacylglycerol and a fatty acyl-CoA.

References
PMID 3027100, PMID 3755721, PMID 3015943, PMID 1721057, PMID 16682971, PMID 16141072, PMID 9299423, PMID 14656967, PMID 15367102, PMID 11792863, PMID 11138012, PMID 9789033

Pathway: De Novo Triacylglycerol Biosynthesis TG(20:0/i-19:0/i-15:0) (SMP0140818)